De Novo Triacylglycerol Biosynthesis TG(21:0/i-22:0/i-15:0) (SMP0035973, PW036875)

Organism: Homo sapiens
Category: Metabolic

Reactions and transport:
1. NADH + Dihydroxyacetone phosphate + Hydrogen Ion => NAD + Glycerol 3-phosphate; catalysed by Glycerol-3-phosphate dehydrogenase [NAD(+)], cytoplasmic (GPD1)
2. Heneicosanoyl-CoA + Glycerol 3-phosphate => Coenzyme A + LPA(21:0/0:0); catalysed by Glycerol-3-phosphate acyltransferase 1, mitochondrial (GPAM)
3. LPA(21:0/0:0) + Isodocosanoyl-CoA => Coenzyme A + PA(21:0/i-22:0); catalysed by 1-acyl-sn-glycerol-3-phosphate acyltransferase alpha (AGPAT1)
4. Water + PA(21:0/i-22:0) => DG(21:0/i-22:0/0:0) + Phosphate; catalysed by Phosphatidate phosphatase LPIN1 (LPIN1)
5. Isopentadecanoyl-CoA + DG(21:0/i-22:0/0:0) => Coenzyme A + TG(21:0/i-22:0/i-15:0); catalysed by Diacylglycerol O-acyltransferase 1 (DGAT1)

Linked pathways:
Glycolysis via Dihydroxyacetone phosphate

Proteins:
Glycerol-3-phosphate acyltransferase 1, mitochondrial (GPAM, Q9HCL2); Glycerol-3-phosphate dehydrogenase [NAD(+)], cytoplasmic (GPD1, P21695); 1-acyl-sn-glycerol-3-phosphate acyltransferase alpha (AGPAT1, Q99943); Diacylglycerol O-acyltransferase 1 (DGAT1, O75907); Phosphatidate phosphatase LPIN1 (LPIN1, Q14693)

Metabolites:
Coenzyme A; DG(21:0/i-22:0/0:0); Dihydroxyacetone phosphate; Glycerol 3-phosphate; Heneicosanoyl-CoA; Hydrogen Ion; Isodocosanoyl-CoA; Isopentadecanoyl-CoA; LPA(21:0/0:0); NAD; NADH; PA(21:0/i-22:0); Phosphate; TG(21:0/i-22:0/i-15:0); Water

Summary:
A triglyceride (TG, triacylglycerol, TAG, or triacylglyceride) is an ester derived from glycerol and three fatty acids. Triglycerides are the main constituents of body fat in humans and other animals, as well as vegetable fat. They are also present in the blood to enable the bidirectional transference of adipose fat and blood glucose from the liver, and are a major component of human skin oils. (Wikipedia) De novo biosynthesis of triglycerides is also known as the phosphatidic acid pathway, and it is mainly associated with the liver and adipose tissue. All membrane-localized enzymes are coloured dark green in the image. First, dihydroxyacetone phosphate (or glycerone phosphate) from glycolysis is used by the cytosolic enzyme glycerol-3-phosphate dehydrogenase [NAD(+)] to synthesize sn-glycerol 3-phosphate. Second, the mitochondrial outer membrane enzyme glycerol-3-phosphate acyltransferase esterifies an acyl-group to the sn-1 position of sn-glycerol 3-phosphate to form 1-acyl-sn-glycerol 3-phosphate (lysophosphatidic acid or LPA). The next three steps are localized to the endoplasmic reticulum membrane. The enzyme 1-acyl-sn-glycerol-3-phosphate acyltransferase converts LPA into phosphatidic acid (1,2-diacyl-sn-glycerol 3-phosphate) by esterifying an acyl-group to the sn-2 position of the glycerol backbone. Next, magnesium-dependent phosphatidate phosphatase catalyzes the conversion of phosphatidic acid into diacylglycerol. Last, the enzyme diacylglycerol O-acyltransferase synthesizes triacylglycerol from diacylglycerol and a fatty acyl-CoA.

References:
PMID 18238778, PMID 21873652, PMID 16214399, PMID 8944226, PMID 24549054, PMID 7772607, PMID 14702039, PMID 17974005